Pathway: Phenylalanine, tyrosine and tryptophan biosynthesis - Bacillus anthracis Ames
KEGG pathway ban00400
Organism: Bacillus anthracis Ames (Prokaryotes > Bacteria > Bacilli > Bacillus)
The steps and any description are KEGG's general ones. This genome's genes are matched to them by orthology.
Class: Metabolism > Amino acid metabolism

[Shikimate pathway, phosphoenolpyruvate + erythrose-4P => chorismate (module M00022, complete in this genome)]
Step 1: Phosphoenolpyruvate + D-Erythrose 4-phosphate => 2-Dehydro-3-deoxy-D-arabino-heptonate 7-phosphate. Phosphoenolpyruvate + D-Erythrose 4-phosphate + H2O <=> 2-Dehydro-3-deoxy-D-arabino-heptonate 7-phosphate + Orthophosphate (R01826, EC 2.5.1.54). Catalysed by 3-deoxy-7-phosphoheptulonate synthase / chorismate mutase: BA_2958.
Step 2: 2-Dehydro-3-deoxy-D-arabino-heptonate 7-phosphate => 3-Dehydroquinate. 2-Dehydro-3-deoxy-D-arabino-heptonate 7-phosphate <=> 3-Dehydroquinate + Orthophosphate (R03083, EC 4.2.3.4). Catalysed by 3-dehydroquinate synthase: aroB (BA_1538).
Step 3: 3-Dehydroquinate <=> 3-Dehydroshikimate. 3-Dehydroquinate <=> 3-Dehydroshikimate + H2O (R03084, EC 4.2.1.10). Catalysed by 3-dehydroquinate dehydratase II: aroQ (BA_4423).
Step 4: 3-Dehydroshikimate <=> Shikimate. Shikimate + NADP+ <=> 3-Dehydroshikimate + NADPH + H+ (R02413, EC 1.1.1.25). Catalysed by shikimate dehydrogenase: aroE (BA_4561).
Step 5: Shikimate => Shikimate 3-phosphate. ATP + Shikimate <=> ADP + Shikimate 3-phosphate (R02412, EC 2.7.1.71). Catalysed by shikimate kinase: aroK (BA_4457).
Step 6: Shikimate 3-phosphate <=> 5-O-(1-Carboxyvinyl)-3-phosphoshikimate. Phosphoenolpyruvate + Shikimate 3-phosphate <=> Orthophosphate + 5-O-(1-Carboxyvinyl)-3-phosphoshikimate (R03460, EC 2.5.1.19). Catalysed by 3-phosphoshikimate 1-carboxyvinyltransferase: aroA (BA_2953).
Step 7: 5-O-(1-Carboxyvinyl)-3-phosphoshikimate => Chorismate. 5-O-(1-Carboxyvinyl)-3-phosphoshikimate <=> Chorismate + Orthophosphate (R01714, EC 4.2.3.5). Catalysed by chorismate synthase: aroC1 (BA_1537), aroC2 (BA_2956).

[Tryptophan biosynthesis, chorismate => tryptophan (module M00023, complete in this genome)]
Step 1: Chorismate => Anthranilate. Chorismate + Ammonia <=> Anthranilate + Pyruvate + H2O (R00985, EC 4.1.3.27). Catalysed by anthranilate synthase component I: trpE (BA_1248); anthranilate synthase component II: BA_1249. Alternatively: Chorismate + L-Glutamine <=> Anthranilate + Pyruvate + L-Glutamate (R00986, EC 4.1.3.27). Catalysed by anthranilate synthase component I: trpE; anthranilate synthase component II: BA_1249.
Step 2: Anthranilate <=> N-(5-Phospho-D-ribosyl)anthranilate. N-(5-Phospho-D-ribosyl)anthranilate + Diphosphate <=> Anthranilate + 5-Phospho-alpha-D-ribose 1-diphosphate (R01073, EC 2.4.2.18). Catalysed by anthranilate phosphoribosyltransferase: trpD (BA_1250).
Step 3: N-(5-Phospho-D-ribosyl)anthranilate <=> 1-(2-Carboxyphenylamino)-1-deoxy-D-ribulose 5-phosphate (R03509, EC 5.3.1.24). Catalysed by phosphoribosylanthranilate isomerase: trpF (BA_1252).
Step 4: 1-(2-Carboxyphenylamino)-1-deoxy-D-ribulose 5-phosphate <=> Indoleglycerol phosphate. 1-(2-Carboxyphenylamino)-1-deoxy-D-ribulose 5-phosphate <=> Indoleglycerol phosphate + CO2 + H2O (R03508, EC 4.1.1.48). Catalysed by indole-3-glycerol phosphate synthase: BA_1251.
Step 5: Indoleglycerol phosphate <=> L-Tryptophan. L-Serine + Indoleglycerol phosphate <=> L-Tryptophan + D-Glyceraldehyde 3-phosphate + H2O (R02722, EC 4.2.1.20). Catalysed by tryptophan synthase alpha chain: trpA (BA_1254); tryptophan synthase beta chain: trpB (BA_1253).

[Further reactions]
Chorismate <=> Prephenate (R01715, EC 5.4.99.5). Catalysed by 3-deoxy-7-phosphoheptulonate synthase / chorismate mutase: BA_2958.
Prephenate => Phenylpyruvate. Prephenate <=> Phenylpyruvate + H2O + CO2 (R01373, EC 4.2.1.51). Catalysed by prephenate dehydratase: pheA (BA_4666).
Phenylpyruvate <=> L-Phenylalanine. L-Phenylalanine + 2-Oxoglutarate <=> Phenylpyruvate + L-Glutamate (R00694, EC 2.6.1.1, 2.6.1.9). Catalysed by aspartate aminotransferase: aspB (BA_1568); histidinol-phosphate aminotransferase: hisC1 (BA_1539), hisC2 (BA_2955).
Prephenate <=> 3-(4-Hydroxyphenyl)pyruvate. Prephenate + NAD+ <=> 3-(4-Hydroxyphenyl)pyruvate + CO2 + NADH + H+ (R01728, EC 1.3.1.12). Catalysed by prephenate dehydrogenase: tyrA (BA_2954).
3-(4-Hydroxyphenyl)pyruvate <=> L-Tyrosine. L-Tyrosine + 2-Oxoglutarate <=> 3-(4-Hydroxyphenyl)pyruvate + L-Glutamate (R00734, EC 2.6.1.1, 2.6.1.9). Catalysed by aspartate aminotransferase: aspB; histidinol-phosphate aminotransferase: hisC1, hisC2.
L-Arogenate => L-Phenylalanine. L-Arogenate <=> L-Phenylalanine + H2O + CO2 (R00691, EC 4.2.1.51). Catalysed by prephenate dehydratase: pheA.
Indoleglycerol phosphate <=> Indole. Indoleglycerol phosphate <=> Indole + D-Glyceraldehyde 3-phosphate (R02340, EC 4.2.1.20). Catalysed by tryptophan synthase alpha chain: trpA; tryptophan synthase beta chain: trpB.
Indole => L-Tryptophan. L-Serine + Indole <=> L-Tryptophan + H2O (R00674, EC 4.2.1.20). Catalysed by tryptophan synthase alpha chain: trpA; tryptophan synthase beta chain: trpB.
L-Phenylalanine => Phenylpyruvate. L-Phenylalanine + H2O + Oxygen <=> Phenylpyruvate + Ammonia + Hydrogen peroxide (R00689, EC 1.4.3.2). Catalysed by L-amino-acid oxidase: BA_1924, BA_2018.
L-Phenylalanine => L-Tyrosine. Tetrahydrobiopterin + L-Phenylalanine + Oxygen <=> Dihydrobiopterin + L-Tyrosine + H2O (R01795, EC 1.14.16.1). Catalysed by phenylalanine-4-hydroxylase: BA_4586.
L-Tyrosine => 3-(4-Hydroxyphenyl)pyruvate. L-Tyrosine + H2O + Oxygen <=> 3-(4-Hydroxyphenyl)pyruvate + Ammonia + Hydrogen peroxide (R00729, EC 1.4.3.2). Catalysed by L-amino-acid oxidase: BA_1924, BA_2018.

[Modules complete in this genome]
Shikimate pathway, phosphoenolpyruvate + erythrose-4P => chorismate (M00022)
Tryptophan biosynthesis, chorismate => tryptophan (M00023)
